KBase model GCF_000237065.1: Ascorbate and aldarate metabolism
Organism: Pseudomonas ogarae
8 reactions and 6 genes.
The model file names no subsystems; reactions are grouped by the subsystem or pathway that their identifiers have in BiGG, VMH, KEGG or MetaCyc, so a group may be only a fragment of its pathway.

1. L-Arabinono-1,4-lactone lactonohydrolase (rxn01830_c0), EC 3.1.1.15
   H2O + L-Arabinono-1,4-lactone → H+ + L-Arabinonate  (cytosol)
   Genes: PSF113_RS51410

2. L-Arabinonate hydro-lyase (rxn01828_c0), EC 4.2.1.25
   L-Arabinonate → H2O + 2-Dehydro-3-deoxy-L-pentonate  (cytosol)
   Genes: PSF113_RS48905

3. galactarate hydro-lyase (5-dehydro-4-deoxy-D-glucarate-forming) (rxn03887_c0), EC 4.2.1.42
   D-Mucic acid → H2O + 5-Dehydro-4-deoxy-D-glucarate  (cytosol)
   Genes: PSF113_RS34945

4. 5-Dehydro-4-deoxy-D-glucarate hydro-lyase (decarboxylating) (rxn01634_c0), EC 4.2.1.41
   H+ + 5-Dehydro-4-deoxy-D-glucarate → H2O + CO2 + 2,5-Dioxopentanoate  (cytosol)
   Genes: PSF113_RS34930

5. 5-Dehydro-4-deoxy-D-glucarate tartronate-semialdehyde-lyase (rxn01990_c0), EC 4.1.2.20
   5-Dehydro-4-deoxy-D-glucarate ⇌ Pyruvate + Tartronate semialdehyde  (cytosol)
   Genes: PSF113_RS44620

6. rxn02346 (rxn02346_c0), EC 4.1.2.20
   Pyruvate + Tartronate semialdehyde ⇌ 2-Dehydro-3-deoxy-D-glucarate  (cytosol)
   Genes: PSF113_RS44620

7. D-glucarate hydro-lyase (rxn07845_c0), EC 4.2.1.40
   D-Glucarate → H2O + 2-Dehydro-3-deoxy-D-glucarate  (cytosol)
   Genes: PSF113_RS46605

8. D-Glucarate hydro-lyase (rxn01989_c0), EC 4.2.1.40
   D-Glucarate → H2O + 5-Dehydro-4-deoxy-D-glucarate  (cytosol)
   Genes: PSF113_RS46605

Genes: PSF113_RS51410, PSF113_RS34945, PSF113_RS34930, PSF113_RS48905, PSF113_RS46605, PSF113_RS44620